Cardiolipin Biosynthesis CL(18:2(9Z,12Z)/18:2(9Z,12Z)/14:0/22:6(4Z,7Z,10Z,13Z,16Z,19Z)) (SMP0295422)

Organism: Mus musculus
Category: Metabolite Pathway / Metabolic

Description
Cardiolipin (CL) is an important component of the inner mitochondrial membrane where it constitutes about 20% of the total lipid composition. It is essential for the optimal function of numerous enzymes that are involved in mitochondrial energy metabolism (Wikipedia). Cardiolipin biosynthesis occurs mainly in the mitochondria, but there also exists an alternative synthesis route for CDP-diacylglycerol that takes place in the endoplasmic reticulum. This second route may supplement this pathway. All membrane-localized enzymes are coloured dark green in the image. First, dihydroxyacetone phosphate (or glycerone phosphate) from glycolysis is used by the cytosolic enzyme glycerol-3-phosphate dehydrogenase [NAD(+)] to synthesize sn-glycerol 3-phosphate. Second, the mitochondrial outer membrane enzyme glycerol-3-phosphate acyltransferase esterifies an acyl-group to the sn-1 position of sn-glycerol 3-phosphate to form 1-acyl-sn-glycerol 3-phosphate (lysophosphatidic acid or LPA). Third, the enzyme 1-acyl-sn-glycerol-3-phosphate acyltransferase converts LPA into phosphatidic acid (PA or 1,2-diacyl-sn-glycerol 3-phosphate) by esterifying an acyl-group to the sn-2 position of the glycerol backbone. PA is then transferred to the inner mitochondrial membrane to continue cardiolipin synthesis. Fourth, magnesium-dependent phosphatidate cytidylyltransferase catalyzes the conversion of PA into CDP-diacylglycerol. Fifth, CDP-diacylglycerol--glycerol-3-phosphate 3-phosphatidyltransferase synthesizes phosphatidylglycerophosphate (PGP). Sixth, phosphatidylglycerophosphatase and protein-tyrosine phosphatase dephosphorylates PGP to form phosphatidylglycerol (PG). Last, cardiolipin synthase catalyzes the synthesis of cardiolipin by transferring a phosphatidyl group from a second CDP-diacylglycerol to PG. It requires a divalent metal cation cofactor.

Reactions among these elements
1. Dihydroxyacetone phosphate + NADH => Glycerol 3-phosphate + NAD; enzyme: Glycerol-3-phosphate dehydrogenase [NAD(+)], cytoplasmic (Gpd1)
2. Linoleoyl-CoA + Glycerol 3-phosphate => Coenzyme A + LysoPA(18:2(9Z,12Z)/0:0); enzyme: Glycerol-3-phosphate acyltransferase (Gpam), glycerol-3-phosphate acyltransferase
3. LysoPA(18:2(9Z,12Z)/0:0) + Linoleoyl-CoA => PA(18:2(9Z,12Z)/18:2(9Z,12Z)) + Coenzyme A; enzyme: 1-Acyl-sn-glycerol-3-phosphate acyltransferase epsilon (Agpat5)
4. Cytidine triphosphate + PA(18:2(9Z,12Z)/18:2(9Z,12Z)) => Pyrophosphate + CDP-DG(18:2(9Z,12Z)/18:2(9Z,12Z)); enzyme: Phosphatidate cytidylyltransferase 2 (Cds2)
5. CDP-DG(18:2(9Z,12Z)/18:2(9Z,12Z)) + Glycerol 3-phosphate => PGP(18:2(9Z,12Z)/18:2(9Z,12Z)) + Cytidine monophosphate; enzyme: CDP-diacylglycerol--glycerol-3-phosphate 3-phosphatidyltransferase, mitochondrial (Pgs1)

Proteins
Glycerol-3-phosphate dehydrogenase [NAD(+)], cytoplasmic (Gpd1, P13707); Glycerol-3-phosphate dehydrogenase [NAD(+)], cytoplasmic (Gpd1, Q5DTS5); 1-Acyl-sn-glycerol-3-phosphate acyltransferase epsilon (Agpat5, Q9D1E8); 1-acyl-sn-glycerol-3-phosphate acyltransferase epsilon (Agpat5, Q8CGN6); Phosphatidate cytidylyltransferase 2 (Cds2, Q99L43); Phosphatidate cytidylyltransferase 2 (Cds2, Q6NSU1); CDP-diacylglycerol--glycerol-3-phosphate 3-phosphatidyltransferase, mitochondrial (Pgs1, Q8BHF7); CDP-diacylglycerol--glycerol-3-phosphate 3-phosphatidyltransferase, mitochondrial (Pgs1, Q8R4R7); Phosphatidylglycerophosphatase and protein-tyrosine phosphatase 1 (Ptpmt1, Q66GT5); Phosphatidylglycerophosphatase and protein-tyrosine phosphatase 1 (Ptpmt1, Q9D622); Glycerol-3-phosphate acyltransferase; Cardiolipin synthase

Genes in the diagram
Gpam, Crls1

Metabolites
CDP-DG(18:2(9Z,12Z)/18:2(9Z,12Z)); Coenzyme A; Cytidine monophosphate; Cytidine triphosphate; Dihydroxyacetone phosphate; Glycerol 3-phosphate; Hydrogen Ion; Linoleoyl-CoA; LysoPA(18:2(9Z,12Z)/0:0); NAD; NADH; PA(18:2(9Z,12Z)/18:2(9Z,12Z)); PG(16:0/16:0); PGP(18:2(9Z,12Z)/18:2(9Z,12Z)); Phosphate; Pyrophosphate; Water

References
PMID 3027100, PMID 3755721, PMID 3015943, PMID 1721057, PMID 16682971, PMID 16141072